One subsystem of Model Exported from COBRA Toolbox (hongzhonglu/yeast_GEM_multi_omics_analysis), a genome-scale metabolic model of Saccharomyces cerevisiae S288C: 138 reactions and 12 genes (part 1 of 2).

1. myo-inositol-1-phosphate synthase
   D-glucose 6-phosphate → 1D-myo-inositol 1-phosphate  (cytoplasm)
   Genes: INO1 [YJL153C]

2. myo-inositol 1-phosphatase
   1D-myo-inositol 1-phosphate + H2O → myo-inositol + phosphate  (cytoplasm)
   Genes: INM2 [YDR287W] or INM1 [YHR046C]

3. PI synthase (1-16:0, 2-16:1), ER membrane
   CDP-diacylglycerol (1-16:0, 2-16:1) + myo-inositol → 2 H+ + CMP + 1-phosphatidyl-1D-myo-inositol (1-16:0, 2-16:1)  (cytoplasm)
   Genes: PIS1 [YPR113W]
   Note: model.S(1281,1146) curated (PR #222)

4. PI synthase (1-16:1, 2-16:1), ER membrane
   CDP-diacylglycerol (1-16:1, 2-16:1) + myo-inositol → 2 H+ + CMP + 1-phosphatidyl-1D-myo-inositol (1-16:1, 2-16:1)  (cytoplasm)
   Genes: PIS1 [YPR113W]
   Note: model.S(1281,1147) curated (PR #222)

5. PI synthase (1-18:0, 2-16:1), ER membrane
   CDP-diacylglycerol (1-18:0, 2-16:1) + myo-inositol → 2 H+ + CMP + 1-phosphatidyl-1D-myo-inositol (1-18:0, 2-16:1)  (cytoplasm)
   Genes: PIS1 [YPR113W]
   Note: model.S(1281,1148) curated (PR #222)

6. PI synthase (1-18:1, 2-16:1), ER membrane
   CDP-diacylglycerol (1-18:1, 2-16:1) + myo-inositol → 2 H+ + CMP + 1-phosphatidyl-1D-myo-inositol (1-18:1, 2-16:1)  (cytoplasm)
   Genes: PIS1 [YPR113W]
   Note: model.S(1281,1149) curated (PR #222)

7. PI synthase (1-16:0, 2-18:1), ER membrane
   CDP-diacylglycerol (1-16:0, 2-18:1) + myo-inositol → 2 H+ + CMP + 1-phosphatidyl-1D-myo-inositol (1-16:0, 2-18:1)  (cytoplasm)
   Genes: PIS1 [YPR113W]
   Note: model.S(1281,1150) curated (PR #222)

8. PI synthase (1-16:1, 2-18:1), ER membrane
   CDP-diacylglycerol (1-16:1, 2-18:1) + myo-inositol → 2 H+ + CMP + 1-phosphatidyl-1D-myo-inositol (1-16:1, 2-18:1)  (cytoplasm)
   Genes: PIS1 [YPR113W]
   Note: model.S(1281,1151) curated (PR #222)

9. PI synthase (1-18:0, 2-18:1), ER membrane
   CDP-diacylglycerol (1-18:0, 2-18:1) + myo-inositol → 2 H+ + CMP + 1-phosphatidyl-1D-myo-inositol (1-18:0, 2-18:1)  (cytoplasm)
   Genes: PIS1 [YPR113W]
   Note: model.S(1281,1152) curated (PR #222)

10. PI synthase (1-18:1, 2-18:1), ER membrane
   CDP-diacylglycerol (1-18:1, 2-18:1) + myo-inositol → 2 H+ + CMP + 1-phosphatidyl-1D-myo-inositol (1-18:1, 2-18:1)  (cytoplasm)
   Genes: PIS1 [YPR113W]
   Note: model.S(1281,1153) curated (PR #222)

11. phosphatidylinositol 4-kinase (1-16:0, 2-16:1), nucleus
   ATP + H+ + 1-phosphatidyl-1D-myo-inositol (1-16:0, 2-16:1) → ADP + 1-phosphatidyl-1D-myo-inositol 4-phosphate (1-16:0, 2-16:1)  (cytoplasm)
   Genes: PIK1 [YNL267W]
   Note: model.S(607,1528) curated (PR #222)

12. PI 4-P 5-kinase (1-16:0, 2-16:1), nucleus
   ATP + H+ + 1-phosphatidyl-1D-myo-inositol 4-phosphate (1-16:0, 2-16:1) → ADP + 1-phosphatidyl-1D-myo-inositol 4,5-bisphosphate (1-16:0, 2-16:1)  (cytoplasm)
   Genes: MSS4 [YDR208W]
   Note: model.S(607,1544) curated (PR #222)

13. phosphatidylinositol 4-kinase (1-16:1, 2-16:1), nucleus
   ATP + H+ + 1-phosphatidyl-1D-myo-inositol (1-16:1, 2-16:1) → ADP + 1-phosphatidyl-1D-myo-inositol 4-phosphate (1-16:1, 2-16:1)  (cytoplasm)
   Genes: PIK1 [YNL267W]
   Note: model.S(607,1529) curated (PR #222)

14. PI 4-P 5-kinase (1-16:1, 2-16:1), nucleus
   ATP + H+ + 1-phosphatidyl-1D-myo-inositol 4-phosphate (1-16:1, 2-16:1) → ADP + 1-phosphatidyl-1D-myo-inositol 4,5-bisphosphate (1-16:1, 2-16:1)  (cytoplasm)
   Genes: MSS4 [YDR208W]
   Note: model.S(607,1545) curated (PR #222)

15. phosphatidylinositol 4-kinase (1-18:0, 2-16:1), nucleus
   ATP + H+ + 1-phosphatidyl-1D-myo-inositol (1-18:0, 2-16:1) → ADP + 1-phosphatidyl-1D-myo-inositol 4-phosphate (1-18:0, 2-16:1)  (cytoplasm)
   Genes: PIK1 [YNL267W]
   Note: model.S(607,1530) curated (PR #222)

16. PI 4-P 5-kinase (1-18:0, 2-16:1), nucleus
   ATP + H+ + 1-phosphatidyl-1D-myo-inositol 4-phosphate (1-18:0, 2-16:1) → ADP + 1-phosphatidyl-1D-myo-inositol 4,5-bisphosphate (1-18:0, 2-16:1)  (cytoplasm)
   Genes: MSS4 [YDR208W]
   Note: model.S(607,1546) curated (PR #222)

17. phosphatidylinositol 4-kinase (1-18:1, 2-16:1), nucleus
   ATP + H+ + 1-phosphatidyl-1D-myo-inositol (1-18:1, 2-16:1) → ADP + 1-phosphatidyl-1D-myo-inositol 4-phosphate (1-18:1, 2-16:1)  (cytoplasm)
   Genes: PIK1 [YNL267W]
   Note: model.S(607,1531) curated (PR #222)

18. PI 4-P 5-kinase (1-18:1, 2-16:1), nucleus
   ATP + H+ + 1-phosphatidyl-1D-myo-inositol 4-phosphate (1-18:1, 2-16:1) → ADP + 1-phosphatidyl-1D-myo-inositol 4,5-bisphosphate (1-18:1, 2-16:1)  (cytoplasm)
   Genes: MSS4 [YDR208W]
   Note: model.S(607,1547) curated (PR #222)

19. phosphatidylinositol 4-kinase (1-16:0, 2-18:1), nucleus
   ATP + H+ + 1-phosphatidyl-1D-myo-inositol (1-16:0, 2-18:1) → ADP + 1-phosphatidyl-1D-myo-inositol 4-phosphate (1-16:0, 2-18:1)  (cytoplasm)
   Genes: PIK1 [YNL267W]
   Note: model.S(607,1532) curated (PR #222)

20. PI 4-P 5-kinase (1-16:0, 2-18:1), nucleus
   ATP + H+ + 1-phosphatidyl-1D-myo-inositol 4-phosphate (1-16:0, 2-18:1) → ADP + 1-phosphatidyl-1D-myo-inositol 4,5-bisphosphate (1-16:0, 2-18:1)  (cytoplasm)
   Genes: MSS4 [YDR208W]
   Note: model.S(607,1548) curated (PR #222)

21. phosphatidylinositol 4-kinase (1-16:1, 2-18:1), nucleus
   ATP + H+ + 1-phosphatidyl-1D-myo-inositol (1-16:1, 2-18:1) → ADP + 1-phosphatidyl-1D-myo-inositol 4-phosphate (1-16:1, 2-18:1)  (cytoplasm)
   Genes: PIK1 [YNL267W]
   Note: model.S(607,1533) curated (PR #222)

22. PI 4-P 5-kinase (1-16:1, 2-18:1), nucleus
   ATP + H+ + 1-phosphatidyl-1D-myo-inositol 4-phosphate (1-16:1, 2-18:1) → ADP + 1-phosphatidyl-1D-myo-inositol 4,5-bisphosphate (1-16:1, 2-18:1)  (cytoplasm)
   Genes: MSS4 [YDR208W]
   Note: model.S(607,1549) curated (PR #222)

23. phosphatidylinositol 4-kinase (1-18:0, 2-18:1), nucleus
   ATP + H+ + 1-phosphatidyl-1D-myo-inositol (1-18:0, 2-18:1) → ADP + 1-phosphatidyl-1D-myo-inositol 4-phosphate (1-18:0, 2-18:1)  (cytoplasm)
   Genes: PIK1 [YNL267W]
   Note: model.S(607,1534) curated (PR #222)

24. PI 4-P 5-kinase (1-18:0, 2-18:1), nucleus
   ATP + H+ + 1-phosphatidyl-1D-myo-inositol 4-phosphate (1-18:0, 2-18:1) → ADP + 1-phosphatidyl-1D-myo-inositol 4,5-bisphosphate (1-18:0, 2-18:1)  (cytoplasm)
   Genes: MSS4 [YDR208W]
   Note: model.S(607,1550) curated (PR #222)

25. phosphatidylinositol 4-kinase (1-18:1, 2-18:1), nucleus
   ATP + H+ + 1-phosphatidyl-1D-myo-inositol (1-18:1, 2-18:1) → ADP + 1-phosphatidyl-1D-myo-inositol 4-phosphate (1-18:1, 2-18:1)  (cytoplasm)
   Genes: PIK1 [YNL267W]
   Note: model.S(607,1535) curated (PR #222)

26. PI 4-P 5-kinase (1-18:1, 2-18:1), nucleus
   ATP + H+ + 1-phosphatidyl-1D-myo-inositol 4-phosphate (1-18:1, 2-18:1) → ADP + 1-phosphatidyl-1D-myo-inositol 4,5-bisphosphate (1-18:1, 2-18:1)  (cytoplasm)
   Genes: MSS4 [YDR208W]
   Note: model.S(607,1551) curated (PR #222)

27. PI 3-P phosphatase (1-16:0, 2-16:1), ER membrane
   H2O + 1-phosphatidyl-1D-myo-inositol 3-phosphate (1-16:0, 2-16:1) → 2 H+ + phosphate + 1-phosphatidyl-1D-myo-inositol (1-16:0, 2-16:1)  (cytoplasm)
   Genes: SAC1 [YKL212W]
   Note: model.S(1281,1802) curated (PR #222)

28. PI 3-P phosphatase (1-16:1, 2-16:1), ER membrane
   H2O + 1-phosphatidyl-1D-myo-inositol 3-phosphate (1-16:1, 2-16:1) → 2 H+ + phosphate + 1-phosphatidyl-1D-myo-inositol (1-16:1, 2-16:1)  (cytoplasm)
   Genes: SAC1 [YKL212W]
   Note: model.S(1281,1803) curated (PR #222)

29. PI 3-P phosphatase (1-18:0, 2-16:1), ER membrane
   H2O + 1-phosphatidyl-1D-myo-inositol 3-phosphate (1-18:0, 2-16:1) → 2 H+ + phosphate + 1-phosphatidyl-1D-myo-inositol (1-18:0, 2-16:1)  (cytoplasm)
   Genes: SAC1 [YKL212W]
   Note: model.S(1281,1804) curated (PR #222)

30. PI 3-P phosphatase (1-18:1, 2-16:1), ER membrane
   H2O + 1-phosphatidyl-1D-myo-inositol 3-phosphate (1-18:1, 2-16:1) → 2 H+ + phosphate + 1-phosphatidyl-1D-myo-inositol (1-18:1, 2-16:1)  (cytoplasm)
   Genes: SAC1 [YKL212W]
   Note: model.S(1281,1805) curated (PR #222)

31. PI 3-P phosphatase (1-16:0, 2-18:1), ER membrane
   H2O + 1-phosphatidyl-1D-myo-inositol 3-phosphate (1-16:0, 2-18:1) → 2 H+ + phosphate + 1-phosphatidyl-1D-myo-inositol (1-16:0, 2-18:1)  (cytoplasm)
   Genes: SAC1 [YKL212W]
   Note: model.S(1281,1806) curated (PR #222)

32. PI 3-P phosphatase (1-16:1, 2-18:1), ER membrane
   H2O + 1-phosphatidyl-1D-myo-inositol 3-phosphate (1-16:1, 2-18:1) → 2 H+ + phosphate + 1-phosphatidyl-1D-myo-inositol (1-16:1, 2-18:1)  (cytoplasm)
   Genes: SAC1 [YKL212W]
   Note: model.S(1281,1807) curated (PR #222)

33. PI 3-P phosphatase (1-18:0, 2-18:1), ER membrane
   H2O + 1-phosphatidyl-1D-myo-inositol 3-phosphate (1-18:0, 2-18:1) → 2 H+ + phosphate + 1-phosphatidyl-1D-myo-inositol (1-18:0, 2-18:1)  (cytoplasm)
   Genes: SAC1 [YKL212W]
   Note: model.S(1281,1808) curated (PR #222)

34. PI 3-P phosphatase (1-18:1, 2-18:1), ER membrane
   H2O + 1-phosphatidyl-1D-myo-inositol 3-phosphate (1-18:1, 2-18:1) → 2 H+ + phosphate + 1-phosphatidyl-1D-myo-inositol (1-18:1, 2-18:1)  (cytoplasm)
   Genes: SAC1 [YKL212W]
   Note: model.S(1281,1809) curated (PR #222)

35. PI 3-P phosphatase (1-16:0, 2-16:1), Golgi membrane
   H2O + 1-phosphatidyl-1D-myo-inositol 3-phosphate (1-16:0, 2-16:1) → phosphate + 2 H+ + 1-phosphatidyl-1D-myo-inositol (1-16:0, 2-16:1)  (cytoplasm)
   Genes: SAC1 [YKL212W]
   Note: model.S(1640,1810) curated (PR #222)

36. PI 3-P phosphatase (1-16:1, 2-16:1), Golgi membrane
   H2O + 1-phosphatidyl-1D-myo-inositol 3-phosphate (1-16:1, 2-16:1) → phosphate + 2 H+ + 1-phosphatidyl-1D-myo-inositol (1-16:1, 2-16:1)  (cytoplasm)
   Genes: SAC1 [YKL212W]
   Note: model.S(1640,1811) curated (PR #222)

37. PI 3-P phosphatase (1-18:0, 2-16:1), Golgi membrane
   H2O + 1-phosphatidyl-1D-myo-inositol 3-phosphate (1-18:0, 2-16:1) → phosphate + 2 H+ + 1-phosphatidyl-1D-myo-inositol (1-18:0, 2-16:1)  (cytoplasm)
   Genes: SAC1 [YKL212W]
   Note: model.S(1640,1812) curated (PR #222)

38. PI 3-P phosphatase (1-18:1, 2-16:1), Golgi membrane
   H2O + 1-phosphatidyl-1D-myo-inositol 3-phosphate (1-18:1, 2-16:1) → phosphate + 2 H+ + 1-phosphatidyl-1D-myo-inositol (1-18:1, 2-16:1)  (cytoplasm)
   Genes: SAC1 [YKL212W]
   Note: model.S(1640,1813) curated (PR #222)

39. PI 3-P phosphatase (1-16:0, 2-18:1), Golgi membrane
   H2O + 1-phosphatidyl-1D-myo-inositol 3-phosphate (1-16:0, 2-18:1) → phosphate + 2 H+ + 1-phosphatidyl-1D-myo-inositol (1-16:0, 2-18:1)  (cytoplasm)
   Genes: SAC1 [YKL212W]
   Note: model.S(1640,1814) curated (PR #222)

40. PI 3-P phosphatase (1-16:1, 2-18:1), Golgi membrane
   H2O + 1-phosphatidyl-1D-myo-inositol 3-phosphate (1-16:1, 2-18:1) → phosphate + 2 H+ + 1-phosphatidyl-1D-myo-inositol (1-16:1, 2-18:1)  (cytoplasm)
   Genes: SAC1 [YKL212W]
   Note: model.S(1640,1815) curated (PR #222)

41. PI 3-P phosphatase (1-18:0, 2-18:1), Golgi membrane
   H2O + 1-phosphatidyl-1D-myo-inositol 3-phosphate (1-18:0, 2-18:1) → phosphate + 2 H+ + 1-phosphatidyl-1D-myo-inositol (1-18:0, 2-18:1)  (cytoplasm)
   Genes: SAC1 [YKL212W]
   Note: model.S(1640,1816) curated (PR #222)

42. PI 3-P phosphatase (1-18:1, 2-18:1), Golgi membrane
   H2O + 1-phosphatidyl-1D-myo-inositol 3-phosphate (1-18:1, 2-18:1) → phosphate + 2 H+ + 1-phosphatidyl-1D-myo-inositol (1-18:1, 2-18:1)  (cytoplasm)
   Genes: SAC1 [YKL212W]
   Note: model.S(1640,1817) curated (PR #222)

43. PI 4-P phosphatase (1-16:0, 2-16:1), Golgi membrane
   H2O + 1-phosphatidyl-1D-myo-inositol 4-phosphate (1-16:0, 2-16:1) → phosphate + 2 H+ + 1-phosphatidyl-1D-myo-inositol (1-16:0, 2-16:1)  (cytoplasm)
   Genes: SAC1 [YKL212W]
   Note: model.S(1640,1842) curated (PR #222)

44. PI 4-P phosphatase (1-16:1, 2-16:1), Golgi membrane
   H2O + 1-phosphatidyl-1D-myo-inositol 4-phosphate (1-16:1, 2-16:1) → phosphate + 2 H+ + 1-phosphatidyl-1D-myo-inositol (1-16:1, 2-16:1)  (cytoplasm)
   Genes: SAC1 [YKL212W]
   Note: model.S(1640,1843) curated (PR #222)

45. PI 4-P phosphatase (1-18:0, 2-16:1), Golgi membrane
   H2O + 1-phosphatidyl-1D-myo-inositol 4-phosphate (1-18:0, 2-16:1) → phosphate + 2 H+ + 1-phosphatidyl-1D-myo-inositol (1-18:0, 2-16:1)  (cytoplasm)
   Genes: SAC1 [YKL212W]
   Note: model.S(1640,1844) curated (PR #222)

46. PI 4-P phosphatase (1-18:1, 2-16:1), Golgi membrane
   H2O + 1-phosphatidyl-1D-myo-inositol 4-phosphate (1-18:1, 2-16:1) → phosphate + 2 H+ + 1-phosphatidyl-1D-myo-inositol (1-18:1, 2-16:1)  (cytoplasm)
   Genes: SAC1 [YKL212W]
   Note: model.S(1640,1845) curated (PR #222)

47. PI 4-P phosphatase (1-16:0, 2-18:1), Golgi membrane
   H2O + 1-phosphatidyl-1D-myo-inositol 4-phosphate (1-16:0, 2-18:1) → phosphate + 2 H+ + 1-phosphatidyl-1D-myo-inositol (1-16:0, 2-18:1)  (cytoplasm)
   Genes: SAC1 [YKL212W]
   Note: model.S(1640,1846) curated (PR #222)

48. PI 4-P phosphatase (1-16:1, 2-18:1), Golgi membrane
   H2O + 1-phosphatidyl-1D-myo-inositol 4-phosphate (1-16:1, 2-18:1) → phosphate + 2 H+ + 1-phosphatidyl-1D-myo-inositol (1-16:1, 2-18:1)  (cytoplasm)
   Genes: SAC1 [YKL212W]
   Note: model.S(1640,1847) curated (PR #222)

49. PI 4-P phosphatase (1-18:0, 2-18:1), Golgi membrane
   H2O + 1-phosphatidyl-1D-myo-inositol 4-phosphate (1-18:0, 2-18:1) → phosphate + 2 H+ + 1-phosphatidyl-1D-myo-inositol (1-18:0, 2-18:1)  (cytoplasm)
   Genes: SAC1 [YKL212W]
   Note: model.S(1640,1848) curated (PR #222)

50. PI 4-P phosphatase (1-18:1, 2-18:1), Golgi membrane
   H2O + 1-phosphatidyl-1D-myo-inositol 4-phosphate (1-18:1, 2-18:1) → phosphate + 2 H+ + 1-phosphatidyl-1D-myo-inositol (1-18:1, 2-18:1)  (cytoplasm)
   Genes: SAC1 [YKL212W]
   Note: model.S(1640,1849) curated (PR #222)

51. PI 3,5-P2 phosphatase (1-16:0, 2-16:1), cell envelope
   H2O + 1-phosphatidyl-1D-myo-inositol 3,5-bisphosphate (1-16:0, 2-16:1) → 2 H+ + 1-phosphatidyl-1D-myo-inositol 3-phosphate (1-16:0, 2-16:1) + phosphate  (cytoplasm)
   Genes: INP52 [YNL106C] or INP53 [YOR109W]
   Note: model.S(600,1850) curated (PR #222)

52. PI 3-P phosphatase (1-16:0, 2-16:1), cell envelope
   H2O + 1-phosphatidyl-1D-myo-inositol 3-phosphate (1-16:0, 2-16:1) → 2 H+ + 1-phosphatidyl-1D-myo-inositol (1-16:0, 2-16:1) + phosphate  (cytoplasm)
   Genes: INP52 [YNL106C] or INP53 [YOR109W]
   Note: model.S(600,1786) curated (PR #222)

53. PI 3,5-P2 phosphatase (1-16:1, 2-16:1), cell envelope
   H2O + 1-phosphatidyl-1D-myo-inositol 3,5-bisphosphate (1-16:1, 2-16:1) → 2 H+ + phosphate + 1-phosphatidyl-1D-myo-inositol 3-phosphate (1-16:1, 2-16:1)  (cytoplasm)
   Genes: INP52 [YNL106C] or INP53 [YOR109W]
   Note: model.S(600,1851) curated (PR #222)

54. PI 3-P phosphatase (1-16:1, 2-16:1), cell envelope
   H2O + 1-phosphatidyl-1D-myo-inositol 3-phosphate (1-16:1, 2-16:1) → 2 H+ + 1-phosphatidyl-1D-myo-inositol (1-16:1, 2-16:1) + phosphate  (cytoplasm)
   Genes: INP52 [YNL106C] or INP53 [YOR109W]
   Note: model.S(600,1787) curated (PR #222)

55. PI 3,5-P2 phosphatase (1-18:0, 2-16:1), cell envelope
   H2O + 1-phosphatidyl-1D-myo-inositol 3,5-bisphosphate (1-18:0, 2-16:1) → 2 H+ + phosphate + 1-phosphatidyl-1D-myo-inositol 3-phosphate (1-18:0, 2-16:1)  (cytoplasm)
   Genes: INP52 [YNL106C] or INP53 [YOR109W]
   Note: model.S(600,1852) curated (PR #222)

56. PI 3-P phosphatase (1-18:0, 2-16:1), cell envelope
   H2O + 1-phosphatidyl-1D-myo-inositol 3-phosphate (1-18:0, 2-16:1) → 2 H+ + 1-phosphatidyl-1D-myo-inositol (1-18:0, 2-16:1) + phosphate  (cytoplasm)
   Genes: INP52 [YNL106C] or INP53 [YOR109W]
   Note: model.S(600,1788) curated (PR #222)

57. PI 3,5-P2 phosphatase (1-18:1, 2-16:1), cell envelope
   H2O + 1-phosphatidyl-1D-myo-inositol 3,5-bisphosphate (1-18:1, 2-16:1) → 2 H+ + phosphate + 1-phosphatidyl-1D-myo-inositol 3-phosphate (1-18:1, 2-16:1)  (cytoplasm)
   Genes: INP52 [YNL106C] or INP53 [YOR109W]
   Note: model.S(600,1853) curated (PR #222)

58. PI 3-P phosphatase (1-18:1, 2-16:1), cell envelope
   H2O + 1-phosphatidyl-1D-myo-inositol 3-phosphate (1-18:1, 2-16:1) → 2 H+ + 1-phosphatidyl-1D-myo-inositol (1-18:1, 2-16:1) + phosphate  (cytoplasm)
   Genes: INP52 [YNL106C] or INP53 [YOR109W]
   Note: model.S(600,1789) curated (PR #222)

59. PI 3,5-P2 phosphatase (1-16:0, 2-18:1), cell envelope
   H2O + 1-phosphatidyl-1D-myo-inositol 3,5-bisphosphate (1-16:0, 2-18:1) → 2 H+ + phosphate + 1-phosphatidyl-1D-myo-inositol 3-phosphate (1-16:0, 2-18:1)  (cytoplasm)
   Genes: INP52 [YNL106C] or INP53 [YOR109W]
   Note: model.S(600,1854) curated (PR #222)

60. PI 3-P phosphatase (1-16:0, 2-18:1), cell envelope
   H2O + 1-phosphatidyl-1D-myo-inositol 3-phosphate (1-16:0, 2-18:1) → 2 H+ + 1-phosphatidyl-1D-myo-inositol (1-16:0, 2-18:1) + phosphate  (cytoplasm)
   Genes: INP52 [YNL106C] or INP53 [YOR109W]
   Note: model.S(600,1790) curated (PR #222)

61. PI 3,5-P2 phosphatase (1-16:1, 2-18:1), cell envelope
   H2O + 1-phosphatidyl-1D-myo-inositol 3,5-bisphosphate (1-16:1, 2-18:1) → 2 H+ + phosphate + 1-phosphatidyl-1D-myo-inositol 3-phosphate (1-16:1, 2-18:1)  (cytoplasm)
   Genes: INP52 [YNL106C] or INP53 [YOR109W]
   Note: model.S(600,1855) curated (PR #222)

62. PI 3-P phosphatase (1-16:1, 2-18:1), cell envelope
   H2O + 1-phosphatidyl-1D-myo-inositol 3-phosphate (1-16:1, 2-18:1) → 2 H+ + 1-phosphatidyl-1D-myo-inositol (1-16:1, 2-18:1) + phosphate  (cytoplasm)
   Genes: INP52 [YNL106C] or INP53 [YOR109W]
   Note: model.S(600,1791) curated (PR #222)

63. PI 3,5-P2 phosphatase (1-18:0, 2-18:1), cell envelope
   H2O + 1-phosphatidyl-1D-myo-inositol 3,5-bisphosphate (1-18:0, 2-18:1) → 2 H+ + phosphate + 1-phosphatidyl-1D-myo-inositol 3-phosphate (1-18:0, 2-18:1)  (cytoplasm)
   Genes: INP52 [YNL106C] or INP53 [YOR109W]
   Note: model.S(600,1856) curated (PR #222)

64. PI 3-P phosphatase (1-18:0, 2-18:1), cell envelope
   H2O + 1-phosphatidyl-1D-myo-inositol 3-phosphate (1-18:0, 2-18:1) → 2 H+ + 1-phosphatidyl-1D-myo-inositol (1-18:0, 2-18:1) + phosphate  (cytoplasm)
   Genes: INP52 [YNL106C] or INP53 [YOR109W]
   Note: model.S(600,1792) curated (PR #222)

65. PI 3,5-P2 phosphatase (1-18:1, 2-18:1), cell envelope
   H2O + 1-phosphatidyl-1D-myo-inositol 3,5-bisphosphate (1-18:1, 2-18:1) → 2 H+ + phosphate + 1-phosphatidyl-1D-myo-inositol 3-phosphate (1-18:1, 2-18:1)  (cytoplasm)
   Genes: INP52 [YNL106C] or INP53 [YOR109W]
   Note: model.S(600,1857) curated (PR #222)

66. PI 3-P phosphatase (1-18:1, 2-18:1), cell envelope
   H2O + 1-phosphatidyl-1D-myo-inositol 3-phosphate (1-18:1, 2-18:1) → 2 H+ + 1-phosphatidyl-1D-myo-inositol (1-18:1, 2-18:1) + phosphate  (cytoplasm)
   Genes: INP52 [YNL106C] or INP53 [YOR109W]
   Note: model.S(600,1793) curated (PR #222)

67. PI 3,5-P2 phosphatase (1-16:0, 2-16:1), cytoplasm
   H2O + 1-phosphatidyl-1D-myo-inositol 3,5-bisphosphate (1-16:0, 2-16:1) → 2 H+ + phosphate + 1-phosphatidyl-1D-myo-inositol 3-phosphate (1-16:0, 2-16:1)  (cytoplasm)
   Genes: INP52 [YNL106C] or INP53 [YOR109W]
   Note: model.S(601,1858) curated (PR #222)

68. PI 3-P phosphatase (1-16:0, 2-16:1), cytoplasm
   H2O + 1-phosphatidyl-1D-myo-inositol 3-phosphate (1-16:0, 2-16:1) → 2 H+ + phosphate + 1-phosphatidyl-1D-myo-inositol (1-16:0, 2-16:1)  (cytoplasm)
   Genes: YMR1 [YJR110W] or INP52 [YNL106C] or INP53 [YOR109W]
   Note: model.S(601,1794) curated (PR #222)

69. PI 3,5-P2 phosphatase (1-16:1, 2-16:1), cytoplasm
   H2O + 1-phosphatidyl-1D-myo-inositol 3,5-bisphosphate (1-16:1, 2-16:1) → 2 H+ + phosphate + 1-phosphatidyl-1D-myo-inositol 3-phosphate (1-16:1, 2-16:1)  (cytoplasm)
   Genes: INP52 [YNL106C] or INP53 [YOR109W]
   Note: model.S(601,1859) curated (PR #222)

70. PI 3-P phosphatase (1-16:1, 2-16:1), cytoplasm
   H2O + 1-phosphatidyl-1D-myo-inositol 3-phosphate (1-16:1, 2-16:1) → 2 H+ + phosphate + 1-phosphatidyl-1D-myo-inositol (1-16:1, 2-16:1)  (cytoplasm)
   Genes: YMR1 [YJR110W] or INP52 [YNL106C] or INP53 [YOR109W]
   Note: model.S(601,1795) curated (PR #222)

71. PI 3,5-P2 phosphatase (1-18:0, 2-16:1), cytoplasm
   H2O + 1-phosphatidyl-1D-myo-inositol 3,5-bisphosphate (1-18:0, 2-16:1) → 2 H+ + phosphate + 1-phosphatidyl-1D-myo-inositol 3-phosphate (1-18:0, 2-16:1)  (cytoplasm)
   Genes: INP52 [YNL106C] or INP53 [YOR109W]
   Note: model.S(601,1860) curated (PR #222)

72. PI 3-P phosphatase (1-18:0, 2-16:1), cytoplasm
   H2O + 1-phosphatidyl-1D-myo-inositol 3-phosphate (1-18:0, 2-16:1) → 2 H+ + phosphate + 1-phosphatidyl-1D-myo-inositol (1-18:0, 2-16:1)  (cytoplasm)
   Genes: YMR1 [YJR110W] or INP52 [YNL106C] or INP53 [YOR109W]
   Note: model.S(601,1796) curated (PR #222)

Subsystem: Inositol phosphate metabolism